One subsystem of output_orthofinder_from_ec042 (PaulineGHG/aucomana), a genome-scale metabolic model of an organism or community that the file does not name: 8 reactions and 11 genes.

reaction | equation | compartment | EC | gene rule | PMID
acetylornithine/succinyldiaminopimelate aminotransferase | 2-oxoglutarate + N-acetyl-L-ornithine <=> N-acetyl-L-glutamate 5-semialdehyde + L-glutamate | cytosol | - | UTI89_C3862 | -
N-acetyl-gamma-glutamyl-phosphate reductase | N-acetyl-L-glutamate 5-semialdehyde + NADP+ + phosphate <=> H+ + N-acetylglutamyl-phosphate + NADPH | cytosol | - | UTI89_C4549 | -
acetylglutamate kinase | N-acetyl-L-glutamate + ATP <=> N-acetylglutamyl-phosphate + ADP | cytosol | - | UTI89_C4550 | -
amino-acid acetyltransferase (N-acetylglutamate synthase) | L-glutamate + acetyl-CoA <=> H+ + N-acetyl-L-glutamate + coenzyme A | cytosol | - | UTI89_C3219 | -
carbamoyl-phosphate synthase | 2 ATP + hydrogencarbonate + L-glutamine + H2O => L-glutamate + carbamoyl phosphate + 2 ADP + phosphate + 2 H+ | cytosol | - | (UTI89_C0037) or (UTI89_C0036) | -
ornithine carbamoyltransferase subunit I | L-ornithine + carbamoyl phosphate <=> H+ + L-citrulline + phosphate | cytosol | - | (UTI89_C4855 and UTI89_C4860) or (UTI89_C3255) | -
argininosuccinate synthetase | L-aspartate + ATP + L-citrulline => H+ + L-arginino-succinate + diphosphate + AMP | cytosol | - | UTI89_C3604 | -
argininosuccinate lyase | L-arginino-succinate <=> fumarate + L-arginine | cytosol | - | UTI89_C4551 | -

Genes: UTI89_C4550, UTI89_C3862, UTI89_C4551, UTI89_C3604, UTI89_C0037, UTI89_C0036, UTI89_C4549, UTI89_C3219, UTI89_C4855, UTI89_C4860, UTI89_C3255

Subsystem: L-arginine biosynthesis II (acetyl cycle)